The Consensus Genome-Scale Metabolic Model of Yeast (hongzhonglu/digital_cell_course): Inositol phosphate metabolism
Organism: Saccharomyces cerevisiae S288C
63 reactions and 11 genes.

- 4-diphospho-1D-myo-inositol pentakisphosphate + H2O => H+ + myo-inositol hexakisphosphate + phosphate in the cytoplasm. 4PP-IP5 depyrophosphorylation to IP6 (EC 2.7.4.21, 2.7.4.24, 3.6.1.52, 3.6.1.60), encoded by VIP1 or DDP1. PMID 17412958. KEGG R05779; MetaNetX MNXR103044. model.S(601,56) curated (PR #222) | rxnDirection curated (PR #227)
- 5-diphospho-1D-myo-inositol pentakisphosphate + 2 H+ + phosphate <=> 4,5-bis(diphospho)-1D-myo-inositol tetrakisphosphate + H2O in the cytoplasm. 5PP-IP5 pyrophosphorylation to 4,5-PP2-IP4 (EC 2.7.4.21, 2.7.4.24), encoded by VIP1. PMID 17412958.
- 5-diphospho-1D-myo-inositol pentakisphosphate + 2 H+ + phosphate <=> 5,6-bis(diphospho)-1D-myo-inositol tetrakisphosphate + H2O in the cytoplasm. 5PP-IP5 pyrophosphorylation to 5,6-PP2-IP4 (EC 2.7.4.21, 2.7.4.24), encoded by VIP1. PMID 17412958.
- 6-diphospho-1D-myo-inositol pentakisphosphate + H2O => H+ + myo-inositol hexakisphosphate + phosphate in the cytoplasm. 6PP-IP5 depyrophosphorylation to IP6 (EC 2.7.4.21, 2.7.4.24, 3.6.1.52, 3.6.1.60), encoded by VIP1 or DDP1. PMID 17412958. KEGG R05779; MetaNetX MNXR103044. model.S(601,75) curated (PR #222) | rxnDirection curated (PR #227)
- ATP + myo-inositol 1,3,4,5,6-pentakisphosphate => ADP + H+ + myo-inositol hexakisphosphate in the nucleus. inositol-1,3,4,5,6-pentakisphosphate 2-kinase (EC 2.7.1.158), encoded by IPK1. PMID 10960485. KEGG R05202; MetaNetX MNXR109392. model.S(607,456) curated (PR #222)
- D-glucose 6-phosphate => 1D-myo-inositol 1-phosphate in the cytoplasm. myo-inositol-1-phosphate synthase (EC 5.5.1.4), encoded by INO1. MetaNetX MNXR101571.
- 1D-myo-inositol 1-phosphate + H2O => myo-inositol + phosphate in the cytoplasm. myo-inositol 1-phosphatase (EC 3.1.3.25), encoded by INM2 or INM1. PMID 10844654. KEGG R01185; MetaNetX MNXR101570.
- CDP-diacylglycerol (1-16:0, 2-16:1) + myo-inositol => 2 H+ + CMP + 1-phosphatidyl-1D-myo-inositol (1-16:0, 2-16:1) in the endoplasmic reticulum membrane. PI synthase (1-16:0, 2-16:1), ER membrane (EC 2.7.8.11), encoded by PIS1. PMID 22345606. model.S(1281,1146) curated (PR #222)
- CDP-diacylglycerol (1-16:1, 2-16:1) + myo-inositol => 2 H+ + CMP + 1-phosphatidyl-1D-myo-inositol (1-16:1, 2-16:1) in the endoplasmic reticulum membrane. PI synthase (1-16:1, 2-16:1), ER membrane (EC 2.7.8.11), encoded by PIS1. PMID 22345606. model.S(1281,1147) curated (PR #222)
- CDP-diacylglycerol (1-18:0, 2-16:1) + myo-inositol => 2 H+ + CMP + 1-phosphatidyl-1D-myo-inositol (1-18:0, 2-16:1) in the endoplasmic reticulum membrane. PI synthase (1-18:0, 2-16:1), ER membrane (EC 2.7.8.11), encoded by PIS1. PMID 22345606. model.S(1281,1148) curated (PR #222)
- CDP-diacylglycerol (1-18:1, 2-16:1) + myo-inositol => 2 H+ + CMP + 1-phosphatidyl-1D-myo-inositol (1-18:1, 2-16:1) in the endoplasmic reticulum membrane. PI synthase (1-18:1, 2-16:1), ER membrane (EC 2.7.8.11), encoded by PIS1. PMID 22345606. model.S(1281,1149) curated (PR #222)
- CDP-diacylglycerol (1-16:0, 2-18:1) + myo-inositol => 2 H+ + CMP + 1-phosphatidyl-1D-myo-inositol (1-16:0, 2-18:1) in the endoplasmic reticulum membrane. PI synthase (1-16:0, 2-18:1), ER membrane (EC 2.7.8.11), encoded by PIS1. PMID 22345606. model.S(1281,1150) curated (PR #222)
- CDP-diacylglycerol (1-16:1, 2-18:1) + myo-inositol => 2 H+ + CMP + 1-phosphatidyl-1D-myo-inositol (1-16:1, 2-18:1) in the endoplasmic reticulum membrane. PI synthase (1-16:1, 2-18:1), ER membrane (EC 2.7.8.11), encoded by PIS1. PMID 22345606. model.S(1281,1151) curated (PR #222)
- CDP-diacylglycerol (1-18:0, 2-18:1) + myo-inositol => 2 H+ + CMP + 1-phosphatidyl-1D-myo-inositol (1-18:0, 2-18:1) in the endoplasmic reticulum membrane. PI synthase (1-18:0, 2-18:1), ER membrane (EC 2.7.8.11), encoded by PIS1. PMID 22345606. model.S(1281,1152) curated (PR #222)
- CDP-diacylglycerol (1-18:1, 2-18:1) + myo-inositol => 2 H+ + CMP + 1-phosphatidyl-1D-myo-inositol (1-18:1, 2-18:1) in the endoplasmic reticulum membrane. PI synthase (1-18:1, 2-18:1), ER membrane (EC 2.7.8.11), encoded by PIS1. PMID 22345606. model.S(1281,1153) curated (PR #222)
- H+ + ATP + 1-phosphatidyl-1D-myo-inositol (1-16:0, 2-16:1) => ADP + 1-phosphatidyl-1D-myo-inositol 4-phosphate (1-16:0, 2-16:1) in the cell envelope. phosphatidylinositol 4-kinase (1-16:0, 2-16:1), cell envelope (EC 2.7.1.67), encoded by LSB6 or STT4. PMID 22345606. model.S(600,1504) curated (PR #222)
- H+ + ATP + 1-phosphatidyl-1D-myo-inositol (1-16:1, 2-16:1) => ADP + 1-phosphatidyl-1D-myo-inositol 4-phosphate (1-16:1, 2-16:1) in the cell envelope. phosphatidylinositol 4-kinase (1-16:1, 2-16:1), cell envelope (EC 2.7.1.67), encoded by LSB6 or STT4. PMID 22345606. model.S(600,1505) curated (PR #222)
- H+ + ATP + 1-phosphatidyl-1D-myo-inositol (1-18:0, 2-16:1) => ADP + 1-phosphatidyl-1D-myo-inositol 4-phosphate (1-18:0, 2-16:1) in the cell envelope. phosphatidylinositol 4-kinase (1-18:0, 2-16:1), cell envelope (EC 2.7.1.67), encoded by LSB6 or STT4. PMID 22345606. model.S(600,1506) curated (PR #222)
- H+ + ATP + 1-phosphatidyl-1D-myo-inositol (1-18:1, 2-16:1) => ADP + 1-phosphatidyl-1D-myo-inositol 4-phosphate (1-18:1, 2-16:1) in the cell envelope. phosphatidylinositol 4-kinase (1-18:1, 2-16:1), cell envelope (EC 2.7.1.67), encoded by LSB6 or STT4. PMID 22345606. model.S(600,1507) curated (PR #222)
- H+ + ATP + 1-phosphatidyl-1D-myo-inositol (1-16:0, 2-18:1) => ADP + 1-phosphatidyl-1D-myo-inositol 4-phosphate (1-16:0, 2-18:1) in the cell envelope. phosphatidylinositol 4-kinase (1-16:0, 2-18:1), cell envelope (EC 2.7.1.67), encoded by LSB6 or STT4. PMID 22345606. model.S(600,1508) curated (PR #222)
- H+ + ATP + 1-phosphatidyl-1D-myo-inositol (1-16:1, 2-18:1) => ADP + 1-phosphatidyl-1D-myo-inositol 4-phosphate (1-16:1, 2-18:1) in the cell envelope. phosphatidylinositol 4-kinase (1-16:1, 2-18:1), cell envelope (EC 2.7.1.67), encoded by LSB6 or STT4. PMID 22345606. model.S(600,1509) curated (PR #222)
- H+ + ATP + 1-phosphatidyl-1D-myo-inositol (1-18:0, 2-18:1) => ADP + 1-phosphatidyl-1D-myo-inositol 4-phosphate (1-18:0, 2-18:1) in the cell envelope. phosphatidylinositol 4-kinase (1-18:0, 2-18:1), cell envelope (EC 2.7.1.67), encoded by LSB6 or STT4. PMID 22345606. model.S(600,1510) curated (PR #222)
- H+ + ATP + 1-phosphatidyl-1D-myo-inositol (1-18:1, 2-18:1) => ADP + 1-phosphatidyl-1D-myo-inositol 4-phosphate (1-18:1, 2-18:1) in the cell envelope. phosphatidylinositol 4-kinase (1-18:1, 2-18:1), cell envelope (EC 2.7.1.67), encoded by LSB6 or STT4. PMID 22345606. model.S(600,1511) curated (PR #222)
- ATP + H+ + 1-phosphatidyl-1D-myo-inositol (1-16:0, 2-16:1) => ADP + 1-phosphatidyl-1D-myo-inositol 4-phosphate (1-16:0, 2-16:1) in the nucleus. phosphatidylinositol 4-kinase (1-16:0, 2-16:1), nucleus (EC 2.7.1.67), encoded by PIK1. PMID 22345606. model.S(607,1528) curated (PR #222)
- ATP + H+ + 1-phosphatidyl-1D-myo-inositol (1-16:1, 2-16:1) => ADP + 1-phosphatidyl-1D-myo-inositol 4-phosphate (1-16:1, 2-16:1) in the nucleus. phosphatidylinositol 4-kinase (1-16:1, 2-16:1), nucleus (EC 2.7.1.67), encoded by PIK1. PMID 22345606. model.S(607,1529) curated (PR #222)
- ATP + H+ + 1-phosphatidyl-1D-myo-inositol (1-18:0, 2-16:1) => ADP + 1-phosphatidyl-1D-myo-inositol 4-phosphate (1-18:0, 2-16:1) in the nucleus. phosphatidylinositol 4-kinase (1-18:0, 2-16:1), nucleus (EC 2.7.1.67), encoded by PIK1. PMID 22345606. model.S(607,1530) curated (PR #222)
- ATP + H+ + 1-phosphatidyl-1D-myo-inositol (1-18:1, 2-16:1) => ADP + 1-phosphatidyl-1D-myo-inositol 4-phosphate (1-18:1, 2-16:1) in the nucleus. phosphatidylinositol 4-kinase (1-18:1, 2-16:1), nucleus (EC 2.7.1.67), encoded by PIK1. PMID 22345606. model.S(607,1531) curated (PR #222)
- ATP + H+ + 1-phosphatidyl-1D-myo-inositol (1-16:0, 2-18:1) => ADP + 1-phosphatidyl-1D-myo-inositol 4-phosphate (1-16:0, 2-18:1) in the nucleus. phosphatidylinositol 4-kinase (1-16:0, 2-18:1), nucleus (EC 2.7.1.67), encoded by PIK1. PMID 22345606. model.S(607,1532) curated (PR #222)
- ATP + H+ + 1-phosphatidyl-1D-myo-inositol (1-16:1, 2-18:1) => ADP + 1-phosphatidyl-1D-myo-inositol 4-phosphate (1-16:1, 2-18:1) in the nucleus. phosphatidylinositol 4-kinase (1-16:1, 2-18:1), nucleus (EC 2.7.1.67), encoded by PIK1. PMID 22345606. model.S(607,1533) curated (PR #222)
- ATP + H+ + 1-phosphatidyl-1D-myo-inositol (1-18:0, 2-18:1) => ADP + 1-phosphatidyl-1D-myo-inositol 4-phosphate (1-18:0, 2-18:1) in the nucleus. phosphatidylinositol 4-kinase (1-18:0, 2-18:1), nucleus (EC 2.7.1.67), encoded by PIK1. PMID 22345606. model.S(607,1534) curated (PR #222)
- ATP + H+ + 1-phosphatidyl-1D-myo-inositol (1-18:1, 2-18:1) => ADP + 1-phosphatidyl-1D-myo-inositol 4-phosphate (1-18:1, 2-18:1) in the nucleus. phosphatidylinositol 4-kinase (1-18:1, 2-18:1), nucleus (EC 2.7.1.67), encoded by PIK1. PMID 22345606. model.S(607,1535) curated (PR #222)
- H2O + 1-phosphatidyl-1D-myo-inositol 3-phosphate (1-16:0, 2-16:1) => 2 H+ + phosphate + 1-phosphatidyl-1D-myo-inositol (1-16:0, 2-16:1) in the endoplasmic reticulum membrane. PI 3-P phosphatase (1-16:0, 2-16:1), ER membrane (EC 3.1.3.-), encoded by SAC1. PMID 22345606. model.S(1281,1802) curated (PR #222)
- H2O + 1-phosphatidyl-1D-myo-inositol 3-phosphate (1-16:1, 2-16:1) => 2 H+ + phosphate + 1-phosphatidyl-1D-myo-inositol (1-16:1, 2-16:1) in the endoplasmic reticulum membrane. PI 3-P phosphatase (1-16:1, 2-16:1), ER membrane (EC 3.1.3.-), encoded by SAC1. PMID 22345606. model.S(1281,1803) curated (PR #222)
- H2O + 1-phosphatidyl-1D-myo-inositol 3-phosphate (1-18:0, 2-16:1) => 2 H+ + phosphate + 1-phosphatidyl-1D-myo-inositol (1-18:0, 2-16:1) in the endoplasmic reticulum membrane. PI 3-P phosphatase (1-18:0, 2-16:1), ER membrane (EC 3.1.3.-), encoded by SAC1. PMID 22345606. model.S(1281,1804) curated (PR #222)
- H2O + 1-phosphatidyl-1D-myo-inositol 3-phosphate (1-18:1, 2-16:1) => 2 H+ + phosphate + 1-phosphatidyl-1D-myo-inositol (1-18:1, 2-16:1) in the endoplasmic reticulum membrane. PI 3-P phosphatase (1-18:1, 2-16:1), ER membrane (EC 3.1.3.-), encoded by SAC1. PMID 22345606. model.S(1281,1805) curated (PR #222)
- H2O + 1-phosphatidyl-1D-myo-inositol 3-phosphate (1-16:0, 2-18:1) => 2 H+ + phosphate + 1-phosphatidyl-1D-myo-inositol (1-16:0, 2-18:1) in the endoplasmic reticulum membrane. PI 3-P phosphatase (1-16:0, 2-18:1), ER membrane (EC 3.1.3.-), encoded by SAC1. PMID 22345606. model.S(1281,1806) curated (PR #222)
- H2O + 1-phosphatidyl-1D-myo-inositol 3-phosphate (1-16:1, 2-18:1) => 2 H+ + phosphate + 1-phosphatidyl-1D-myo-inositol (1-16:1, 2-18:1) in the endoplasmic reticulum membrane. PI 3-P phosphatase (1-16:1, 2-18:1), ER membrane (EC 3.1.3.-), encoded by SAC1. PMID 22345606. model.S(1281,1807) curated (PR #222)
- H2O + 1-phosphatidyl-1D-myo-inositol 3-phosphate (1-18:0, 2-18:1) => 2 H+ + phosphate + 1-phosphatidyl-1D-myo-inositol (1-18:0, 2-18:1) in the endoplasmic reticulum membrane. PI 3-P phosphatase (1-18:0, 2-18:1), ER membrane (EC 3.1.3.-), encoded by SAC1. PMID 22345606. model.S(1281,1808) curated (PR #222)
- H2O + 1-phosphatidyl-1D-myo-inositol 3-phosphate (1-18:1, 2-18:1) => 2 H+ + phosphate + 1-phosphatidyl-1D-myo-inositol (1-18:1, 2-18:1) in the endoplasmic reticulum membrane. PI 3-P phosphatase (1-18:1, 2-18:1), ER membrane (EC 3.1.3.-), encoded by SAC1. PMID 22345606. model.S(1281,1809) curated (PR #222)
- H2O + 1-phosphatidyl-1D-myo-inositol 3-phosphate (1-16:0, 2-16:1) => phosphate + 2 H+ + 1-phosphatidyl-1D-myo-inositol (1-16:0, 2-16:1) in the Golgi membrane. PI 3-P phosphatase (1-16:0, 2-16:1), Golgi membrane (EC 3.1.3.-), encoded by SAC1. PMID 22345606. model.S(1640,1810) curated (PR #222)
- H2O + 1-phosphatidyl-1D-myo-inositol 3-phosphate (1-16:1, 2-16:1) => phosphate + 2 H+ + 1-phosphatidyl-1D-myo-inositol (1-16:1, 2-16:1) in the Golgi membrane. PI 3-P phosphatase (1-16:1, 2-16:1), Golgi membrane (EC 3.1.3.-), encoded by SAC1. PMID 22345606. model.S(1640,1811) curated (PR #222)
- H2O + 1-phosphatidyl-1D-myo-inositol 3-phosphate (1-18:0, 2-16:1) => phosphate + 2 H+ + 1-phosphatidyl-1D-myo-inositol (1-18:0, 2-16:1) in the Golgi membrane. PI 3-P phosphatase (1-18:0, 2-16:1), Golgi membrane (EC 3.1.3.-), encoded by SAC1. PMID 22345606. model.S(1640,1812) curated (PR #222)
- H2O + 1-phosphatidyl-1D-myo-inositol 3-phosphate (1-18:1, 2-16:1) => phosphate + 2 H+ + 1-phosphatidyl-1D-myo-inositol (1-18:1, 2-16:1) in the Golgi membrane. PI 3-P phosphatase (1-18:1, 2-16:1), Golgi membrane (EC 3.1.3.-), encoded by SAC1. PMID 22345606. model.S(1640,1813) curated (PR #222)
- H2O + 1-phosphatidyl-1D-myo-inositol 3-phosphate (1-16:0, 2-18:1) => phosphate + 2 H+ + 1-phosphatidyl-1D-myo-inositol (1-16:0, 2-18:1) in the Golgi membrane. PI 3-P phosphatase (1-16:0, 2-18:1), Golgi membrane (EC 3.1.3.-), encoded by SAC1. PMID 22345606. model.S(1640,1814) curated (PR #222)
- H2O + 1-phosphatidyl-1D-myo-inositol 3-phosphate (1-16:1, 2-18:1) => phosphate + 2 H+ + 1-phosphatidyl-1D-myo-inositol (1-16:1, 2-18:1) in the Golgi membrane. PI 3-P phosphatase (1-16:1, 2-18:1), Golgi membrane (EC 3.1.3.-), encoded by SAC1. PMID 22345606. model.S(1640,1815) curated (PR #222)
- H2O + 1-phosphatidyl-1D-myo-inositol 3-phosphate (1-18:0, 2-18:1) => phosphate + 2 H+ + 1-phosphatidyl-1D-myo-inositol (1-18:0, 2-18:1) in the Golgi membrane. PI 3-P phosphatase (1-18:0, 2-18:1), Golgi membrane (EC 3.1.3.-), encoded by SAC1. PMID 22345606. model.S(1640,1816) curated (PR #222)
- H2O + 1-phosphatidyl-1D-myo-inositol 3-phosphate (1-18:1, 2-18:1) => phosphate + 2 H+ + 1-phosphatidyl-1D-myo-inositol (1-18:1, 2-18:1) in the Golgi membrane. PI 3-P phosphatase (1-18:1, 2-18:1), Golgi membrane (EC 3.1.3.-), encoded by SAC1. PMID 22345606. model.S(1640,1817) curated (PR #222)
- H2O + 1-phosphatidyl-1D-myo-inositol 4-phosphate (1-16:0, 2-16:1) => 2 H+ + phosphate + 1-phosphatidyl-1D-myo-inositol (1-16:0, 2-16:1) in the endoplasmic reticulum membrane. PI 4-P phosphatase (1-16:0, 2-16:1), ER membrane (EC 3.1.3.-), encoded by SAC1. PMID 22345606. model.S(1281,1834) curated (PR #222)
- H2O + 1-phosphatidyl-1D-myo-inositol 4-phosphate (1-16:1, 2-16:1) => 2 H+ + phosphate + 1-phosphatidyl-1D-myo-inositol (1-16:1, 2-16:1) in the endoplasmic reticulum membrane. PI 4-P phosphatase (1-16:1, 2-16:1), ER membrane (EC 3.1.3.-), encoded by SAC1. PMID 22345606. model.S(1281,1835) curated (PR #222)
- H2O + 1-phosphatidyl-1D-myo-inositol 4-phosphate (1-18:0, 2-16:1) => 2 H+ + phosphate + 1-phosphatidyl-1D-myo-inositol (1-18:0, 2-16:1) in the endoplasmic reticulum membrane. PI 4-P phosphatase (1-18:0, 2-16:1), ER membrane (EC 3.1.3.-), encoded by SAC1. PMID 22345606. model.S(1281,1836) curated (PR #222)
- H2O + 1-phosphatidyl-1D-myo-inositol 4-phosphate (1-18:1, 2-16:1) => 2 H+ + phosphate + 1-phosphatidyl-1D-myo-inositol (1-18:1, 2-16:1) in the endoplasmic reticulum membrane. PI 4-P phosphatase (1-18:1, 2-16:1), ER membrane (EC 3.1.3.-), encoded by SAC1. PMID 22345606. model.S(1281,1837) curated (PR #222)
- H2O + 1-phosphatidyl-1D-myo-inositol 4-phosphate (1-16:0, 2-18:1) => 2 H+ + phosphate + 1-phosphatidyl-1D-myo-inositol (1-16:0, 2-18:1) in the endoplasmic reticulum membrane. PI 4-P phosphatase (1-16:0, 2-18:1), ER membrane (EC 3.1.3.-), encoded by SAC1. PMID 22345606. model.S(1281,1838) curated (PR #222)
- H2O + 1-phosphatidyl-1D-myo-inositol 4-phosphate (1-16:1, 2-18:1) => 2 H+ + phosphate + 1-phosphatidyl-1D-myo-inositol (1-16:1, 2-18:1) in the endoplasmic reticulum membrane. PI 4-P phosphatase (1-16:1, 2-18:1), ER membrane (EC 3.1.3.-), encoded by SAC1. PMID 22345606. model.S(1281,1839) curated (PR #222)
- H2O + 1-phosphatidyl-1D-myo-inositol 4-phosphate (1-18:0, 2-18:1) => 2 H+ + phosphate + 1-phosphatidyl-1D-myo-inositol (1-18:0, 2-18:1) in the endoplasmic reticulum membrane. PI 4-P phosphatase (1-18:0, 2-18:1), ER membrane (EC 3.1.3.-), encoded by SAC1. PMID 22345606. model.S(1281,1840) curated (PR #222)
- H2O + 1-phosphatidyl-1D-myo-inositol 4-phosphate (1-18:1, 2-18:1) => 2 H+ + phosphate + 1-phosphatidyl-1D-myo-inositol (1-18:1, 2-18:1) in the endoplasmic reticulum membrane. PI 4-P phosphatase (1-18:1, 2-18:1), ER membrane (EC 3.1.3.-), encoded by SAC1. PMID 22345606. model.S(1281,1841) curated (PR #222)
- H2O + 1-phosphatidyl-1D-myo-inositol 4-phosphate (1-16:0, 2-16:1) => phosphate + 2 H+ + 1-phosphatidyl-1D-myo-inositol (1-16:0, 2-16:1) in the Golgi membrane. PI 4-P phosphatase (1-16:0, 2-16:1), Golgi membrane (EC 3.1.3.-), encoded by SAC1. PMID 22345606. model.S(1640,1842) curated (PR #222)
- H2O + 1-phosphatidyl-1D-myo-inositol 4-phosphate (1-16:1, 2-16:1) => phosphate + 2 H+ + 1-phosphatidyl-1D-myo-inositol (1-16:1, 2-16:1) in the Golgi membrane. PI 4-P phosphatase (1-16:1, 2-16:1), Golgi membrane (EC 3.1.3.-), encoded by SAC1. PMID 22345606. model.S(1640,1843) curated (PR #222)
- H2O + 1-phosphatidyl-1D-myo-inositol 4-phosphate (1-18:0, 2-16:1) => phosphate + 2 H+ + 1-phosphatidyl-1D-myo-inositol (1-18:0, 2-16:1) in the Golgi membrane. PI 4-P phosphatase (1-18:0, 2-16:1), Golgi membrane (EC 3.1.3.-), encoded by SAC1. PMID 22345606. model.S(1640,1844) curated (PR #222)
- H2O + 1-phosphatidyl-1D-myo-inositol 4-phosphate (1-18:1, 2-16:1) => phosphate + 2 H+ + 1-phosphatidyl-1D-myo-inositol (1-18:1, 2-16:1) in the Golgi membrane. PI 4-P phosphatase (1-18:1, 2-16:1), Golgi membrane (EC 3.1.3.-), encoded by SAC1. PMID 22345606. model.S(1640,1845) curated (PR #222)
- H2O + 1-phosphatidyl-1D-myo-inositol 4-phosphate (1-16:0, 2-18:1) => phosphate + 2 H+ + 1-phosphatidyl-1D-myo-inositol (1-16:0, 2-18:1) in the Golgi membrane. PI 4-P phosphatase (1-16:0, 2-18:1), Golgi membrane (EC 3.1.3.-), encoded by SAC1. PMID 22345606. model.S(1640,1846) curated (PR #222)
- H2O + 1-phosphatidyl-1D-myo-inositol 4-phosphate (1-16:1, 2-18:1) => phosphate + 2 H+ + 1-phosphatidyl-1D-myo-inositol (1-16:1, 2-18:1) in the Golgi membrane. PI 4-P phosphatase (1-16:1, 2-18:1), Golgi membrane (EC 3.1.3.-), encoded by SAC1. PMID 22345606. model.S(1640,1847) curated (PR #222)
- H2O + 1-phosphatidyl-1D-myo-inositol 4-phosphate (1-18:0, 2-18:1) => phosphate + 2 H+ + 1-phosphatidyl-1D-myo-inositol (1-18:0, 2-18:1) in the Golgi membrane. PI 4-P phosphatase (1-18:0, 2-18:1), Golgi membrane (EC 3.1.3.-), encoded by SAC1. PMID 22345606. model.S(1640,1848) curated (PR #222)
- H2O + 1-phosphatidyl-1D-myo-inositol 4-phosphate (1-18:1, 2-18:1) => phosphate + 2 H+ + 1-phosphatidyl-1D-myo-inositol (1-18:1, 2-18:1) in the Golgi membrane. PI 4-P phosphatase (1-18:1, 2-18:1), Golgi membrane (EC 3.1.3.-), encoded by SAC1. PMID 22345606. model.S(1640,1849) curated (PR #222)

Genes: VIP1, DDP1, IPK1, INM2, INM1, INO1, PIS1, LSB6, STT4, PIK1, SAC1